One subsystem of 553199.9 (emmamglass/Bacterial_Pathogens_GENRE_Database), a genome-scale metabolic model of Cutibacterium acnes SK137: 3 reactions and 4 genes.
The model file names no subsystems; reactions are grouped by the subsystem or pathway that their identifiers have in BiGG, VMH, KEGG or MetaCyc, so a group may be only a fragment of its pathway.
The model names genes by KEGG entries, such as hpaz:K756_11830. These are probably homologs, not this organism's own genes.

- L-3-Cyanoalanine + L-Glutamate <=> gamma-Glutamyl-beta-cyanoalanine + H2O in the cytosol. (5-Glutamyl)-peptide:amino-acid 5-glutamyltransferase (EC 2.3.2.2), encoded by hpaz:K756_11830.
- H2O + (R)-Prunasin <=> Mandelonitrile + ALPHA-D-GLUCOSE in the cytosol. (R)-Prunasin beta-D-glucohydrolase (EC 3.2.1.118), encoded by noa:BKM31_32915 or lxy:O159_27230 or now:GBF35_11770.
- (R)-Prunasin + ALPHA-D-GLUCOSE <=> (R)-Amygdalin + H2O in the cytosol. amygdalin beta-glucosidase (EC 3.2.1.117), encoded by noa:BKM31_32915 or lxy:O159_27230 or now:GBF35_11770.

Genes: hpaz:K756_11830, noa:BKM31_32915, lxy:O159_27230, now:GBF35_11770

Subsystem: Cyanoamino acid metabolism